Tartrate degradation in Ralstonia pseudosolanacearum GMI1000
Subsystem of Ralstonia solanacearum GMI1000 iRP1476 (SysBioInra/RBApy), a genome-scale metabolic model of Ralstonia pseudosolanacearum GMI1000. It holds 3 reactions and 2 genes.

- meso Tartaric acid + Nicotinamide adenine dinucleotide <=> proton H + Nicotinamide adenine dinucleotide reduced + Oxaloglycolate in the cytoplasm. Meso tartrate dehydrogenase (EC 1.1.1.93), encoded by (RSp1612) or (RSp0996).
- L_tartrate + Nicotinamide adenine dinucleotide <=> Nicotinamide adenine dinucleotide reduced + Oxaloglycolate + proton H in the cytoplasm. tartrate dehydrogenase (EC 1.1.1.93), encoded by (RSp1612) or (RSp0996).
- meso Tartaric acid + proton H => Carbon dioxide + R Glycerate in the cytoplasm. Meso Tartrate decarboxylase (EC 4.1.1.73), encoded by (RSp1612) or (RSp0996).

Genes: RSp1612, RSp0996